# Carbon metabolism - Companilactobacillus allii
KEGG pathway lalw01200
Organism: Companilactobacillus allii (Prokaryotes > Bacteria > Bacilli > Companilactobacillus)
Projected from a reference pathway through KEGG orthologs, so not all of it need apply to this organism.
Only part of this genome's gene assignments is listed here.
Class: Pathway map

Carbon metabolism is the most basic aspect of life. This map presents an overall view of central carbon metabolism, where the number of carbons is shown for each compound denoted by a circle, excluding a cofactor (CoA, CoM, THF, or THMPT) that is replaced by an asterisk. The map contains carbon utilization pathways of glycolysis (map00010), pentose phosphate pathway (map00030), and citrate cycle (map00020), and six known carbon fixation pathways (map00710 and map00720) as well as some pathways of methane metabolism (map00680). The six carbon fixation pathways are: (1) reductive pentose phosphate cycle (Calvin cycle) in plants and cyanobacteria that perform oxygenic photosynthesis, (2) reductive citrate cycle in photosynthetic green sulfur bacteria and some chemolithoautotrophs, (3) 3-hydroxypropionate bi-cycle in photosynthetic green nonsulfur bacteria, two variants of 4-hydroxybutyrate pathways in Crenarchaeota called (4) hydroxypropionate-hydroxybutyrate cycle and (5) dicarboxylate-hydroxybutyrate cycle, and (6) reductive acetyl-CoA pathway in methanogenic bacteria.

## Glycolysis (Embden-Meyerhof pathway), glucose => pyruvate (module M00001, complete in this genome)
1. alpha-D-Glucose => alpha-D-Glucose 6-phosphate. ATP + alpha-D-Glucose <=> ADP + alpha-D-Glucose 6-phosphate (R01786, EC 2.7.1.2). Catalysed by glucokinase: BTM29_08365.
2. alpha-D-Glucose 6-phosphate <=> D-Fructose 6-phosphate (R13199, EC 5.3.1.9). Catalysed by glucose-6-phosphate isomerase: pgi (BTM29_12150).
3. D-Fructose 6-phosphate => D-Fructose 1,6-bisphosphate. Reaction R00756 or R05805.
4. D-Fructose 1,6-bisphosphate <=> Glycerone phosphate + D-Glyceraldehyde 3-phosphate (R01068, EC 4.1.2.13). Catalysed by fructose-bisphosphate aldolase, class II: BTM29_02085.
5. Glycerone phosphate <=> D-Glyceraldehyde 3-phosphate. D-Glyceraldehyde 3-phosphate <=> Glycerone phosphate (R01015, EC 5.3.1.1). Catalysed by triosephosphate isomerase (TIM): BTM29_07200.
6. D-Glyceraldehyde 3-phosphate <=> 3-Phospho-D-glyceroyl phosphate. Reaction R01061 or R01063.
7. 3-Phospho-D-glyceroyl phosphate <=> 3-Phospho-D-glycerate. Reaction R01512.
8. 3-Phospho-D-glycerate <=> 2-Phospho-D-glycerate. 2-Phospho-D-glycerate <=> 3-Phospho-D-glycerate (R01518, EC 5.4.2.11). Catalysed by 2,3-bisphosphoglycerate-dependent phosphoglycerate mutase: BTM29_00460.
9. 2-Phospho-D-glycerate <=> Phosphoenolpyruvate. Reaction R00658.
10. Phosphoenolpyruvate => Pyruvate. ATP + Pyruvate <=> ADP + Phosphoenolpyruvate (R00200, EC 2.7.1.40). Catalysed by pyruvate kinase: BTM29_10365.

## Pentose phosphate pathway, oxidative phase, glucose-6P => ribulose-5P (module M00006, complete in this genome)
1. beta-D-Glucose 6-phosphate => D-Glucono-1,5-lactone 6-phosphate. beta-D-Glucose 6-phosphate + NADP+ <=> D-Glucono-1,5-lactone 6-phosphate + NADPH + H+ (R02736, EC 1.1.1.363, 1.1.1.49). Catalysed by glucose-6-phosphate 1-dehydrogenase: BTM29_00165. Alternatively: beta-D-Glucose 6-phosphate + NAD+ <=> D-Glucono-1,5-lactone 6-phosphate + NADH + H+ (R10907, EC 1.1.1.363). Catalysed by glucose-6-phosphate 1-dehydrogenase: BTM29_00165.
2. D-Glucono-1,5-lactone 6-phosphate => 6-Phospho-D-gluconate. D-Glucono-1,5-lactone 6-phosphate + H2O <=> 6-Phospho-D-gluconate (R02035, EC 3.1.1.31). Catalysed by 6-phosphogluconolactonase: BTM29_06835.
3. 6-Phospho-D-gluconate => D-Ribulose 5-phosphate. 6-Phospho-D-gluconate + NADP+ <=> D-Ribulose 5-phosphate + CO2 + NADPH + H+ (R01528, EC 1.1.1.44). Catalysed by 6-phosphogluconate dehydrogenase: BTM29_05330, BTM29_08285, BTM29_11995. Alternatively: 6-Phospho-D-gluconate + NAD+ <=> D-Ribulose 5-phosphate + CO2 + NADH + H+ (R10221, EC 1.1.1.343). Catalysed by 6-phosphogluconate dehydrogenase: BTM29_05330, BTM29_08285, BTM29_11995.

## Further reactions
- D-Erythrose 4-phosphate + Glycerone phosphate => Sedoheptulose 1,7-bisphosphate. Sedoheptulose 1,7-bisphosphate <=> Glycerone phosphate + D-Erythrose 4-phosphate (R01829, EC 4.1.2.13). Catalysed by fructose-bisphosphate aldolase, class II: BTM29_02085.
- Pyruvate => Phosphoenolpyruvate. ATP + Pyruvate + Orthophosphate <=> AMP + Phosphoenolpyruvate + Diphosphate (R00206, EC 2.7.9.1). Catalysed by pyruvate, orthophosphate dikinase: BTM29_04140.
- Glycine => L-Serine. 5,10-Methylenetetrahydrofolate + Glycine + H2O <=> Tetrahydrofolate + L-Serine (R00945, EC 2.1.2.1). Catalysed by glycine hydroxymethyltransferase: glyA (BTM29_11590).
- Formate + Tetrahydrofolate => 10-Formyltetrahydrofolate. Tetrahydrofolate + Formate + ATP <=> ADP + Orthophosphate + 10-Formyltetrahydrofolate (R00943, EC 6.3.4.3). Catalysed by formate--tetrahydrofolate ligase: BTM29_09790.
- L-Serine => O-Acetyl-L-serine. L-Serine + Acetyl-CoA <=> O-Acetyl-L-serine + CoA (R00586, EC 2.3.1.30). Catalysed by serine O-acetyltransferase: BTM29_06535.
- Pyruvate => Acetyl-CoA. Pyruvate + CoA + NAD+ <=> Acetyl-CoA + CO2 + NADH + H+ (R00209, EC 1.2.1.104). Catalysed by pyruvate dehydrogenase E1 component subunit alpha: BTM29_10915.
- alpha-D-Glucose 6-phosphate <=> beta-D-Fructose 6-phosphate (R02740, EC 5.3.1.9). Catalysed by glucose-6-phosphate isomerase: pgi.
- L-Serine => Ammonia + Pyruvate. L-Serine <=> Pyruvate + Ammonia (R00220, EC 4.3.1.17, 4.3.1.19). Catalysed by L-serine dehydratase: BTM29_04480; threonine dehydratase: BTM29_03885.

## Modules complete in this genome
- Cysteine biosynthesis, serine => cysteine (M00021)
- Formaldehyde assimilation, ribulose monophosphate pathway (M00345)
- Glycolysis, core module involving three-carbon compounds (M00002)
- Pentose phosphate pathway, oxidative phase, glucose-6P => ribulose-5P (M00006)
- Glycolysis (Embden-Meyerhof pathway), glucose => pyruvate (M00001)
